One subsystem of NfH1_transposed_filled_constrained (YahyaFarooqi/AntiGEM), a genome-scale metabolic model of Bacillus subtilis subsp. subtilis str. 168: 3 reactions and 5 genes.
The model file names no subsystems; reactions are grouped by the subsystem or pathway that their identifiers have in BiGG, VMH, KEGG or MetaCyc, so a group may be only a fragment of its pathway.

1. Glyoxalate carboligase, EC 4.1.1.47
   2 Glyoxylate + H+ → 2 Hydroxy 3 oxopropanoate + CO2  (cytosol)
   Genes: poxB

2. 2 hydroxy 3 oxopropionate reductase  NAD, EC 1.1.1.60
   2 Hydroxy 3 oxopropanoate + H+ + NADH → (R)-Glycerate + NAD+  (cytosol)
   Genes: ohaC

3. Succinate dehydrogenase
   FADH2 [cytosol] + 2 H+ [extracellular space] + Menaquinone 7 [cytosol] → FAD [cytosol] + 2 H+ [cytosol] + Menaquinol 7 [cytosol]
   Genes: sdhC and sdhA and sdhB

Subsystem: Carbohydrates and related molecules